One subsystem of 329854.497 (emmamglass/ProbioticsAndWomensHealth), a genome-scale metabolic model of Bacteroides intestinalis: 3 reactions and 4 genes.
The model file names no subsystems; reactions are grouped by the subsystem or pathway that their identifiers have in BiGG, VMH, KEGG or MetaCyc, so a group may be only a fragment of its pathway.
Identifiers like vei:Veis_0353 are KEGG genes, often of other species, which seem to stand in for this genome's matching genes.

1. Acylamide aminohydrolase, EC 3.5.1.4
   Benzamide + H2O → Benzoate + NH3  (cytosol)
   Genes: vei:Veis_0353 or lagg:B0E33_10030

2. 4-Nitrophenylphosphatase, EC 3.1.3.1, 3.1.3.2, 3.1.3.41
   4-Nitrophenyl phosphate + H2O ⇌ PNP + Phosphate  (cytosol)
   Genes: bis:DXK01_017105

3. rxn07541, EC 1.7.1.-
   o-Nitrobenzoate + 2 NADPH + 2 H+ ⇌ o-Hydroxylaminobenzoate + H2O + 2 NADP  (cytosol)
   Genes: ag:BAF56676

Subsystem: Aminobenzoate degradation